GCA_010120595.1 (dienerlab/2026_strain_course): peptidoglycan maturation (meso-diaminopimelate containing)
Organism: an organism or community that the file does not name
5 reactions and 5 genes.

- H2O + two linked disacharide pentapeptide murein units (uncrosslinked, middle of chain) <-> D-Alanine + two linked disacharide pentapeptide and tetrapeptide murein units (uncrosslinked, middle of chain) in the cytosol. murein D,D-carboxypeptidase (murein5p5p) (periplasm) (EC 3.4.16.4), encoded by CP038020_1_1136 or CP038020_1_41 or CP038020_1_497 or CP038020_1_687 or CP038020_1_703.
- D-Alanine + two disacharide linked murein units, tetrapeptide corsslinked tetrapeptide (A2pm->D-ala) (middle of chain) -> H2O + two disacharide linked murein units, pentapeptide crosslinked tetrapeptide (A2pm->D-ala) (middle of chain) in the cytosol. murein D,D-carboxypeptidase (murein5px4p) (periplasm) (EC 3.4.16.4), encoded by CP038020_1_1136 or CP038020_1_41 or CP038020_1_497 or CP038020_1_687 or CP038020_1_703.
- D-Alanine + three disacharide linked murein units (tetrapeptide crosslinked tetrapeptide (A2pm->D-ala) & tetrapeptide corsslinked tetrapeptide (A2pm->D-ala)) (middle of chain) -> H2O + three disacharide linked murein units (pentapeptide crosslinked tetrapeptide (A2pm->D-ala) tetrapeptide corsslinked tetrapeptide (A2pm->D-ala)) (middle of chain) in the cytosol. murein D,D-carboxypeptidase (murein5px4px4p) (periplasm) (EC 3.4.16.4), encoded by CP038020_1_1136 or CP038020_1_41 or CP038020_1_497 or CP038020_1_687 or CP038020_1_703.
- H2O + two linked disacharide pentapeptide and tetrapeptide murein units (uncrosslinked, middle of chain) <-> D-Alanine + two linked disacharide tetrapeptide murein units (uncrosslinked, middle of chain) in the cytosol. murein D,D-carboxypeptidase (murein5p4p) (periplasm) (EC 3.4.16.4), encoded by CP038020_1_1136 or CP038020_1_41 or CP038020_1_497 or CP038020_1_687 or CP038020_1_703.
- H2O + two linked disacharide pentapeptide and tripeptide murein units (uncrosslinked, middle of chain) <-> D-Alanine + two linked disacharide tetrapeptide and tripeptide murein units (uncrosslinked, middle of chain) in the cytosol. murein D,D-carboxypeptidase (murein5p3p) (periplasm) (EC 3.4.16.4), encoded by CP038020_1_1136 or CP038020_1_41 or CP038020_1_497 or CP038020_1_687 or CP038020_1_703.